Phosphatidylinositol phosphate metabolism in Homo sapiens
Subsystem of HealthyGEM (ssbio/Alveolar-Macrophage), a genome-scale metabolic model of Homo sapiens. It holds 6 reactions and 9 genes.

- H2O + PI pool => H+ + inositol + phosphatidate-LD-PI pool in the cytosol. Phospholipase D (EC 3.1.4.4), encoded by PLD2. PMID 3135804.
- H2O + PI pool => H+ + inositol + phosphatidate-LD-PI pool in the endoplasmic reticulum. Phospholipase D (EC 3.1.4.4), encoded by PLD1. PMID 3135804.
- H2O + phosphatidylinositol-4,5-bisphosphate <=> Pi + 1-phosphatidyl-1D-myo-inositol-5-phosphate in the mitochondria. Phosphatidylinositol-3,4-Bisphosphate 4-Phosphatase (EC 3.1.3.66), encoded by OXSM. PMID 11756679, 7556092, 7567999, 9295334, 9356448.
- ATP + 1-phosphatidyl-1D-myo-inositol-5-phosphate => ADP + H+ + phosphatidylinositol-4,5-bisphosphate in the mitochondria. 1-Phosphatidylinositol 4-Kinase (EC 2.7.1.67), encoded by PI4KB or PI4KA. PMID 10358929, 11493657, 7961848, 9211928.
- ATP + phosphatidylinositol-3,5-bisphosphate => ADP + H+ + phosphatidylinositol-3,4,5-trisphosphate in the endoplasmic reticulum. 1-Phosphatidylinositol-4-Phosphate 5-Kinase (EC 2.7.1.68), encoded by PIP4K2A or PIP4K2C or PIP4K2B. PMID 10231032, 10358929, 11493657, 9211928.
- H2O + phosphatidylinositol-3,4,5-trisphosphate <=> phosphatidylinositol-3,5-bisphosphate + Pi in the endoplasmic reticulum. Phosphatidylinositol-3,4,5-Trisphosphate 3-Phosphatase (EC 3.1.3.67), encoded by TPTE2. PMID 7556092.

Genes: OXSM, PIP4K2A, PIP4K2C, PIP4K2B, PI4KB, PI4KA, TPTE2, PLD2, PLD1